Pichia stipitis (ModelSEED/ModelSEEDDatabase): Cysteine and methionine metabolism
Organism: Scheffersomyces stipitis
31 reactions.

reaction | equation | compartment | EC | gene rule | PMID
3-sulfolactate:NAD+ oxidoreductase | NADH + H+ + 3-Sulfopyruvate <=> NAD+ + 3-Sulfolactate | c | - | - | -
Acetyl-CoA:L-serine O-acetyltransferase | Acetyl-CoA + L-Serine => CoA + O-Acetyl-L-serine | c | - | - | -
O3-acetyl-L-serine:hydrogen-sulfide | O-Acetyl-L-serine + Hydrogen sulfide => Acetate + L-Cysteine | c | - | - | -
L-Cysteine:oxygen oxidoreductase | Oxygen + L-Cysteine => 3-Sulfino-L-alanine | c | - | - | -
3-Sulfino-L-alanine:2-oxoglutarate aminotransferase | 2-Oxoglutarate + 3-Sulfino-L-alanine <=> L-Glutamate + 3-Sulfinylpyruvate | c | - | - | -
aromatic-amino-acid transaminase | L-Glutamate + 4-Methylthio-2-oxobutanoic acid => 2-Oxoglutarate + L-Methionine | c | - | - | -
ATP:L-methionine S-adenosyltransferase | ATP + H2O + L-Methionine => Orthophosphate + Diphosphate + S-Adenosyl-L-methionine | c | - | - | -
S-Adenosyl-L-methionine:L-homocysteine S-methyltransferase | S-Adenosyl-L-methionine + L-Homocysteine => S-Adenosyl-L-homocysteine + L-Methionine | c | - | - | -
S-Adenosyl-L-homocysteine hydrolase | H2O + S-Adenosyl-L-homocysteine => L-Homocysteine + Adenosine | c | - | - | -
5-Methyltetrahydrofolate:L-homocysteine S-methyltransferase | L-Homocysteine + 5-Methyltetrahydrofolate => Tetrahydrofolate + L-Methionine | c | - | - | -
S-adenosyl-L-methionine carboxy-lyase | H+ + S-Adenosyl-L-methionine => CO2 + S-Adenosylmethioninamine | c | - | - | -
S-adenosylmethioninamine:putrescine 3-aminopropyltransferase | Putrescine + S-Adenosylmethioninamine => 5'-Methylthioadenosine + Spermidine | c | - | - | -
Methylthioadenosine methylthioribohydrolase | H2O + 5'-Methylthioadenosine => Adenine + 5-Methylthio-D-ribose | c | - | - | -
ATP:S5-methyl-5-thio-D-ribose 1-phosphotransferase | ATP + 5-Methylthio-D-ribose <=> ADP + S-Methyl-5-thio-D-ribose 1-phosphate | c | - | - | -
5-Methylthio-5-deoxy-D-ribose-1-phosphate ketol-isomerase | S-Methyl-5-thio-D-ribose 1-phosphate => S-Methyl-5-thio-D-ribulose 1-phosphate | c | - | - | -
S-Methyl-5-thio-D-ribulose-1-phosphate hydro-lyase | S-Methyl-5-thio-D-ribulose 1-phosphate => H2O + 2,3-Diketo-5-methylthiopentyl-1-phosphate | c | - | - | -
5-(methylthio)-2,3-dioxopentyl-phosphate phosphohydrolase (isomerizing) | H2O + 2,3-Diketo-5-methylthiopentyl-1-phosphate => Orthophosphate + 1,2-Dihydroxy-5-(methylthio)pent-1-en-3-one | c | - | - | -
1,2-dihydroxy-5-(methylthio)pent-1-en-3-one:oxygen oxidoreductase | Oxygen + 1,2-Dihydroxy-5-(methylthio)pent-1-en-3-one => Formate + 4-Methylthio-2-oxobutanoic acid | c | - | - | -
S-adenosylmethioninamine:spermidine 3-aminopropyltransferase | S-Adenosylmethioninamine + Spermidine => 5'-Methylthioadenosine + Spermine | c | - | - | -
non-enzymatic | H2O + 3-Sulfinylpyruvate => Pyruvate + Sulfite | c | - | - | -
O-Acetyl-L-homoserine succinate-lyase (adding cysteine) | L-Cysteine + O-Acetyl-L-homoserine => Acetate + L-Cystathionine | c | - | - | -
L-cystathionine cysteine-lyase (deaminating; 2-oxobutanoate-forming) | H2O + L-Cystathionine <=> NH3 + 2-Oxobutanoate + L-Cysteine | c | - | - | -
L-cystathionine L-homocysteine-lyase (deaminating; pyruvate-forming) | H2O + L-Cystathionine => Pyruvate + NH3 + L-Homocysteine | c | - | - | -
Acetyl-CoA:L-homoserine O-acetyltransferase | Acetyl-CoA + L-Homoserine <=> CoA + O-Acetyl-L-homoserine | m | - | - | -
O3-acetyl-L-serine:hydrogen-sulfide | O-Acetyl-L-serine + Hydrogen sulfide => Acetate + L-Cysteine | m | - | - | -
ATP:L-aspartate 4-phosphotransferase | ATP + L-Aspartate => ADP + 4-Phospho-L-aspartate | c | - | - | -
L-Aspartate-4-semialdehyde:NADP+ oxidoreductase (phosphorylating) | H+ + NADPH + 4-Phospho-L-aspartate => Orthophosphate + NADP+ + L-Aspartate 4-semialdehyde | c | - | - | -
L-Homoserine:NAD+ oxidoreductase | NADH + H+ + L-Aspartate 4-semialdehyde => NAD+ + L-Homoserine | c | - | - | -
Acetyl-CoA:L-homoserine O-acetyltransferase | Acetyl-CoA + L-Homoserine => CoA + O-Acetyl-L-homoserine | c | - | - | -
O-acetyl-L-homoserine:hydrogen sulfide | Hydrogen sulfide + O-Acetyl-L-homoserine => Acetate + L-Homocysteine | c | - | - | -
L-serine hydro-lyase (adding hydrogen sulfide, L-cysteine-forming) | L-Serine + Hydrogen sulfide => H2O + L-Cysteine | c | - | - | -